Sialic Acid Metabolism in Thermotoga maritima MSB8
Subsystem of Thermotoga maritima MSB8 SEED model (ModelSEED/ProjectNotebooks), a genome-scale metabolic model of Thermotoga maritima MSB8. It holds 4 reactions and 4 genes.

1. Acetyl-CoA:D-glucosamine-1-phosphate N-acetyltransferase (rxn03638), EC 2.3.1.157
   Acetyl-CoA + D-Glucosamine1-phosphate -> CoA + H+ + N-Acetyl-D-glucosamine1-phosphate  (cytosol)
   Genes: peg.1613

2. UTP:N-acetyl-alpha-D-glucosamine-1-phosphate uridylyltransferase (rxn00293), EC 2.7.7.23
   UTP + N-Acetyl-D-glucosamine1-phosphate <-> PPi + UDP-N-acetylglucosamine  (cytosol)
   Genes: peg.1613

3. UDP-N-acetyl-D-glucosamine 2-epimerase (rxn00297), EC 5.1.3.14
   UDP-N-acetylglucosamine <-> UDP-N-acetyl-D-mannosamine  (cytosol)
   Genes: (peg.1024) or (peg.604)

4. D-Glucosamine 1-phosphate 1,6-phosphomutase (rxn01485), EC 5.4.2.10
   D-Glucosamine1-phosphate <-> D-Glucosamine phosphate  (cytosol)
   Genes: peg.183